One subsystem of Oscillatoria-nigro-viridis (paromita98/RECONSTRUCTION-OF-GENOME-SCALE-METABOLIC-MODEL), a genome-scale metabolic model of an organism or community that the file does not name: 6 reactions and 1 gene.

1. L-Tryptophan:2-oxoglutarate aminotransferase, EC 2.6.1.1, 2.6.1.57, 2.6.1.27
   2-Oxoglutarate + L-Tryptophan ⇌ L-Glutamate + Indolepyruvate  (cytosol)
   Genes: NC_019729_1_1965536_1966696

2. 5-Hydroxy-L-tryptophan:2-oxoglutarate aminotransferase, EC 2.6.1.1, 2.6.1.57, 2.6.1.27
   2-Oxoglutarate + 5-Hydroxy-L-tryptophan ⇌ L-Glutamate + 5-Hydroxyindolepyruvate  (cytosol)
   Genes: NC_019729_1_1965536_1966696

3. L-Tryptophan:phenylpyruvate aminotransferase, EC 2.6.1.28
   L-Tryptophan + Phenylpyruvate ⇌ Indolepyruvate + L-Phenylalanine  (cytosol)

4. methionine--phenylpyruvate transaminase, EC 2.6.1.28
   L-Phenylalanine + 4-methylthio 2-oxobutyrate ⇌ L-Methionine + Phenylpyruvate  (cytosol)

5. 3-(indol-3-yl)pyruvate carboxy-lyase [(2-indol-3-yl)acetaldehyde-forming], EC 4.1.1.43
   H+ + Indolepyruvate → CO2 + Indoleacetaldehyde  (cytosol)

6. indole-3-ethanol:NAD+ oxidoreductase, EC 1.1.1.190
   NAD + Tryptophol ⇌ H+ + NADH + Indoleacetaldehyde  (cytosol)

Subsystem: L-tryptophan degradation VIII (to tryptophol)